Pathway: Cysteine and methionine metabolism - Pseudoalteromonas sp. APM04
KEGG pathway psad00270
Organism: Pseudoalteromonas sp. APM04 (Prokaryotes > Bacteria > other Gammaproteobacteria > Pseudoalteromonas)
Projected from a reference pathway through KEGG orthologs, so not all of it need apply to this organism.
Only part of this genome's gene assignments is listed here.
Class: Metabolism > Amino acid metabolism

[Reactions]
* L-Methionine => S-Adenosyl-L-methionine. Orthophosphate + Diphosphate + S-Adenosyl-L-methionine <=> ATP + L-Methionine + H2O (R00177, EC 2.5.1.6). Catalysed by S-adenosylmethionine synthetase: metK (MTP24_03740).
* 5'-Methylthioadenosine => 5-Methylthio-D-ribose. 5'-Methylthioadenosine + H2O <=> Adenine + 5-Methylthio-D-ribose (R01401, EC 3.2.2.9). Catalysed by adenosylhomocysteine nucleosidase: mtnN (MTP24_13095).
* L-Aspartate => 4-Phospho-L-aspartate. ATP + L-Aspartate <=> ADP + 4-Phospho-L-aspartate (R00480, EC 2.7.2.4). Catalysed by bifunctional aspartokinase / homoserine dehydrogenase 1: thrA (MTP24_12635).
* L-Aspartate 4-semialdehyde <=> L-Homoserine. L-Homoserine + NAD+ <=> L-Aspartate 4-semialdehyde + NADH + H+ (R01773, EC 1.1.1.3). Catalysed by bifunctional aspartokinase / homoserine dehydrogenase 1: thrA.
* L-Aspartate 4-semialdehyde <=> L-Homoserine. L-Homoserine + NADP+ <=> L-Aspartate 4-semialdehyde + NADPH + H+ (R01775, EC 1.1.1.3). Catalysed by bifunctional aspartokinase / homoserine dehydrogenase 1: thrA.
* S-Adenosyl-L-homocysteine => S-Ribosyl-L-homocysteine. S-Adenosyl-L-homocysteine + H2O <=> S-Ribosyl-L-homocysteine + Adenine (R00194, EC 3.2.2.9). Catalysed by adenosylhomocysteine nucleosidase: mtnN.
* (S)-2-Aminobutanoate => gamma-L-Glutamyl-L-2-aminobutyrate. ATP + L-Glutamate + (S)-2-Aminobutanoate <=> ADP + Orthophosphate + gamma-L-Glutamyl-L-2-aminobutyrate (R10993, EC 6.3.2.2). Catalysed by glutamate---cysteine ligase: gshA (MTP24_04680).
